Aminosugar metabolism in Streptococcus oralis ATCC 35037
Subsystem of AGORA2 Streptococcus oralis ATCC 35037, a genome-scale metabolic model of Streptococcus oralis ATCC 35037, version 2.01. It holds 20 reactions and 27 genes.

1. Hexosaminidase (AHEXASE3), EC 3.2.1.52
   N,N-diacetylchitobiose + Water <=> 2 N-acetyl-D-glucosamine  (cytosol)
   Genes: HMPREF8579_RS10640
   MetaNetX MNXR5635

2. N-Acetylglucosamine Kinase (ACGAMK), EC 2.7.1.59
   N-acetyl-D-glucosamine + ATP => N-acetyl-D-glucosamine 6-phosphate(2-) + ADP + proton  (cytosol)
   Rhea 17420; KEGG R01201; MetaNetX MNXR95249

3. Phosphoacetylglucosamine Mutase (ACGAMPM), EC 5.4.2.3
   N-acetyl-D-glucosamine 6-phosphate(2-) <=> N-Acetyl-D-glucosamine 1-phosphate  (cytosol)
   Genes: HMPREF8579_RS04765 or EL140_RS03720
   MetaNetX MNXR95250

4. UDP-N-Acetylglucosamine Diphosphorylase (UAGDP), EC 2.7.7.23
   N-Acetyl-D-glucosamine 1-phosphate + proton + UTP => Diphosphate + UDP-N-acetyl-alpha-D-glucosamine(2-)  (cytosol)
   Genes: 655813.4.1755_5_4.peg
   MetaNetX MNXR105033

5. UDP-N-acetylglucosamine 2-epimerase (UAG2E), EC 5.1.3.14
   UDP-N-acetyl-alpha-D-glucosamine(2-) <=> UDP-N-acetyl-D-mannosamine  (cytosol)
   Genes: HMPREF8579_RS07590 or wecB
   MetaNetX MNXR55976

6. beta-1,4-N-acetylmannosaminyltransferase (UACMAMAT), EC 2.4.1.187
   UDP-N-acetyl-D-mannosamine + Undecaprenyl diphospho N-acetyl-glucosamine <=> N-Acetyl-beta-D-mannosaminyl-1,4-N-acetyl-D- glucosaminyldiphosphoundecaprenol + proton + UDP  (cytosol)
   MetaNetX MNXR71097

7. UDP-N-acetyl-D-glucosamine 2-epimerase (Hydrolysis) (UAG2EMA), EC 3.2.1.183, 5.1.3.14, 5.1.3.7
   Water + UDP-N-acetyl-alpha-D-glucosamine(2-) <=> N-acetyl-D-mannosamine + proton + UDP  (cytosol)
   Genes: wecB or HMPREF8579_RS07590
   KEGG R00414; MetaNetX MNXR105025

8. N-acetylneuraminate synthase (ACNAMS), EC 2.5.1.56, 4.1.3.19
   N-acetyl-D-mannosamine + Water + Phosphoenolpyruvate => N-acetylneuraminate + hydrogenphosphate  (cytosol)
   Genes: metK
   MetaNetX MNXR26433

9. N-Acetylneuraminate lyase (ACNML), EC 4.1.3.3
   N-acetylneuraminate => N-acetyl-D-mannosamine + Pyruvate  (cytosol)
   Genes: (EL140_RS07030 or HMPREF8579_RS07950) or (EL140_RS07030 or HMPREF8579_RS07950)
   Rhea 23299; KEGG R01811; MetaNetX MNXR95296

10. N-Acetyl-D-Mannosamine Kinase (AMANK), EC 2.7.1.60
   N-acetyl-D-mannosamine + ATP => N-acetyl-D-mannosamine 6-phosphate(2-) + ADP + proton  (cytosol)
   Genes: HMPREF8579_RS09985 or HMPREF8579_RS07945
   Rhea 25256; KEGG R02705; MetaNetX MNXR95805

11. N-Acetylneuraminate 9-Phosphate Pyruvate-Lyase (Pyruvate-Phosphorylating) (ACNAM9PL), EC 2.5.1.57
   N-acetyl-D-mannosamine 6-phosphate(2-) + Water + Phosphoenolpyruvate => N-Acetylneuraminate 9-phosphate + hydrogenphosphate  (cytosol)
   Genes: metK
   MetaNetX MNXR95288

12. N-acetylmannosamine 6-phosphate epimerase (AMANAPEr), EC 5.1.3.9
   N-acetyl-D-mannosamine 6-phosphate(2-) <=> N-acetyl-D-glucosamine 6-phosphate(2-)  (cytosol)
   Genes: HMPREF8579_RS07980 or EL140_RS07060
   MetaNetX MNXR81674

13. N-Acetylglucosamine-6-Phosphate Deacetylase (AGDC), EC 3.5.1.25
   N-acetyl-D-glucosamine 6-phosphate(2-) + Water => Acetate + D-Glucosamine 6-phosphate  (cytosol)
   Genes: nagA or HMPREF8579_RS11205
   Rhea 22939; KEGG R02059; MetaNetX MNXR95528

14. Glucosamine-6-Phosphate Deaminase (G6PDA), EC 3.5.99.6
   D-Glucosamine 6-phosphate + Water => D-Fructose 6-phosphate + Ammonium  (cytosol)
   Genes: HMPREF8579_RS07170 or EL140_RS06220
   Rhea 12175; KEGG R00765; MetaNetX MNXR99905

15. Glutamine-Fructose-6-Phosphate Transaminase (GF6PTA), EC 2.6.1.16
   D-Fructose 6-phosphate + L-glutamine => D-Glucosamine 6-phosphate + L-glutamate  (cytosol)
   Genes: 655813.4.613.peg
   MetaNetX MNXR100107

16. CMP Sialic Acid Synthase (CMPSAS), EC 2.7.7.43
   N-acetylneuraminate + CTP => CMP-N-acetyl-beta-neuraminate(2-) + Diphosphate  (cytosol)
   Genes: HMPREF8579_RS04245
   MetaNetX MNXR68555

17. UDP-N-Acetylglucosamine 4-Epimerase (UAG4E), EC 5.1.3.7
   UDP-N-acetyl-alpha-D-glucosamine(2-) <=> UDP-N-acetyl-D-galactosamine(2-)  (cytosol)
   Genes: HMPREF8579_RS07775 or galE
   MetaNetX MNXR55978

18. UDP-N-acetylglucosamine 1-carboxyvinyltransferase (EC 2.5.1.7) (UAGCVT_r)
   Phosphoenolpyruvate + UDP-N-acetyl-alpha-D-glucosamine(2-) <=> hydrogenphosphate + UDP-N-acetyl-3-O-(1-carboxyvinyl)-D-glucosamine  (cytosol)
   Genes: HMPREF8579_RS02420 or HMPREF8579_RS04970 or murA or EL140_RS03930
   MetaNetX MNXR55980

19. UDPglucosamine 4-epimerase (G4E)
   UDP-glucosamine <=> UDP-galactosamine  (cytosol)
   Genes: HMPREF8579_RS07775 or galE

20. UDPgalactopyranose mutase (UDPGALM), EC 5.4.99.9
   UDP-D-galactose(2-) => UDP-D-galacto-1,4-furanose  (cytosol)
   Genes: HMPREF8579_RS02605 or glf
   MetaNetX MNXR55999